Generated by homology with MetaCyc database (JunGeng/Microbiota-D3): nucleoside and nucleotide degradation (archaea)
Organism: Enterococcus faecalis V583
4 reactions and 4 genes.

1. guanosine phosphorylase, EC 2.4.2.15, 2.4.2.1
   guanosine + phosphate <=> guanine + alpha-D-ribose-1-phosphate  (system)
   Genes: NP_813987.1 or NP_813988.1

2. adenosine phosphorylase, EC 2.4.2.1
   adenosine + phosphate <=> adenine + alpha-D-ribose-1-phosphate  (system)
   Genes: NP_813988.1

3. uridine phosphorylase, EC 2.4.2.2, 2.4.2.3
   phosphate + uridine <=> alpha-D-ribose-1-phosphate + uracil  (system)
   Genes: NP_813975.1

4. cytidine kinase, EC 2.7.1.213
   ATP + cytidine => ADP + CMP + H+  (system)
   Genes: NP_814567.1